AGORA2 Lysinibacillus sphaericus OT4b 31: Galactose metabolism
Organism: Lysinibacillus sphaericus OT4b 31
4 reactions and 5 genes.
Reactions are grouped by the subsystem they have in other AGORA2 strains.

1. 2-dehydro-3-deoxy-6-phosphogalactonate aldolase, EC 4.1.2.21
   2-Dehydro-3-deoxy-D-galactonate 6-phosphate <=> Glyceraldehyde 3-phosphate + Pyruvate  (cytoplasm)
   Genes: H131_RS00405 or WP_010857054.1

2. UTP-Glucose-1-Phosphate Uridylyltransferase, EC 2.7.7.9
   D-Glucose 1-phosphate + proton + UTP <=> Diphosphate + UDPglucose  (cytoplasm)

3. UDPglucose 4-Epimerase, EC 5.1.3.2
   UDPglucose <=> UDP-D-galactose(2-)  (cytoplasm)
   Genes: H131_RS05890 or WP_010858167.1

4. 1,4-Lactone hydroxyacylhydrolase
   1,4-Lactone + Water <=> 4-Hydroxyacid + proton  (cytoplasm)
   Genes: WP_010857030.1